One subsystem of MAGs_co_1366 (ParkinsonLab/ChickenGIT_modeling), a genome-scale metabolic model of an organism or community that the file does not name: 20 reactions and 20 genes.

reaction | equation | compartment | EC | gene rule | PMID
L-Tyrosine:tRNA(Tyr) ligase (AMP-forming) | ATP + L-Tyrosine + tRNA(Tyr) <-> PPi + H+ + AMP + L-Tyrosyl-tRNA(Tyr) | cytosol | 6.1.1.1 | MAGs_co_1366_fna63_2731_3984 | -
L-Alanine:tRNA(Ala) ligase (AMP-forming) | ATP + L-Alanine + tRNA(Ala) <-> PPi + H+ + AMP + L-Alanyl-tRNA | cytosol | 6.1.1.7 | MAGs_co_1366_fna10_5387_8002 | -
L-Arginine:tRNA(Arg) ligase (AMP-forming) | ATP + L-Arginine + tRNA(Arg) <-> PPi + H+ + AMP + L-Arginyl-tRNA | cytosol | 6.1.1.19 | MAGs_co_1366_fna13_16326_18026 | -
L-Asparagine:tRNA(Asn) ligase (AMP-forming) | ATP + tRNA(Asn) + L-Asparagine <-> PPi + H+ + AMP + Asn-tRNA(Asn) | cytosol | 6.1.1.22 | MAGs_co_1366_fna179_1964_630 | -
L-Cysteine:tRNA(Cys) ligase (AMP-forming) | ATP + L-Cysteine + tRNA(Cys) <-> PPi + H+ + AMP + L-Cysteinyl-tRNA(Cys) | cytosol | 6.1.1.16 | MAGs_co_1366_fna2_20645_22039 | -
L-Glutamine:tRNA(Gln) ligase (AMP-forming) | ATP + L-Glutamine + tRNA(Gln) <-> PPi + H+ + AMP + Gln-tRNA(Gln) | cytosol | 6.1.1.18 | - | -
Glycine:tRNA(Gly) ligase (AMP-forming) | ATP + Glycine + tRNA(Gly) -> PPi + H+ + AMP + Glycyl-tRNA(Gly) | cytosol | 6.1.1.14 | MAGs_co_1366_fna142_1555_212 | -
L-Histidine:tRNA(His) ligase (AMP-forming) | ATP + L-Histidine + tRNA(His) <-> PPi + H+ + AMP + L-Histidyl-tRNA(His) | cytosol | 6.1.1.21 | MAGs_co_1366_fna101_3541_4764 | -
L-Isoleucine:tRNA(Ile) ligase (AMP-forming) | ATP + L-Isoleucine + tRNA(Ile) -> PPi + H+ + AMP + L-Isoleucyl-tRNA(Ile) | cytosol | 6.1.1.5 | MAGs_co_1366_fna12_5935_8412 or MAGs_co_1366_fna40_10639_7658 | -
L-Leucine:tRNA(Leu) ligase (AMP-forming) | ATP + L-Leucine + tRNA(Leu) <-> PPi + H+ + AMP + L-Leucyl-tRNA | cytosol | 6.1.1.4 | MAGs_co_1366_fna31_6540_8960 | -
L-Methionine:tRNAMet ligase (AMP-forming) | ATP + L-Methionine + tRNA(Met) <-> PPi + H+ + AMP + L-Methionyl-tRNA | cytosol | 6.1.1.10 | MAGs_co_1366_fna16_14237_12543 | -
L-Phenylalanine:tRNA(Ala) ligase (AMP-forming) | ATP + L-Phenylalanine + tRNA(Phe) <-> PPi + H+ + AMP + L-Phenylalanyl-tRNA(Phe) | cytosol | 6.1.1.20 | MAGs_co_1366_fna145_401_2785 | -
L-Proline:tRNA(Pro) ligase (AMP-forming) | ATP + L-Proline + tRNA(Pro) <-> PPi + 2 H+ + AMP + L-Prolyl-tRNA(Pro) | cytosol | 6.1.1.15 | MAGs_co_1366_fna236_6_1304 | -
L-Serine:tRNA(Ser) ligase (AMP-forming) | ATP + L-Serine + tRNA(Ser) <-> PPi + 2 H+ + AMP + L-Seryl-tRNA(Ser) | cytosol | 6.1.1.11 | MAGs_co_1366_fna7_2710_3960 | -
L-Threonine:tRNA(Thr) ligase (AMP-forming) | ATP + L-Threonine + tRNA(Thr) <-> PPi + 2 H+ + AMP + L-Threonyl-tRNA(Thr) | cytosol | 6.1.1.3 | MAGs_co_1366_fna148_2302_386 | -
L-Tryptophan -tRNA(Trp) ligase (AMP-forming) | ATP + L-Tryptophan + tRNA(Trp) -> PPi + H+ + AMP + L-Tryptophanyl-tRNA(Trp) | cytosol | 6.1.1.2 | MAGs_co_1366_fna2_10618_11646 | -
L-Valine:tRNAVal ligase (AMP-forming) | ATP + L-Valine + tRNA(Val) <-> PPi + H+ + AMP + L-Valyl-tRNA(Val) | cytosol | 6.1.1.9 | MAGs_co_1366_fna12_5935_8412 or MAGs_co_1366_fna40_10639_7658 | -
L-Aspartate:tRNA(Asp) ligase (AMP-forming) | ATP + L-Aspartate + tRNA(Asp) <-> PPi + H+ + AMP + L-Aspartyl-tRNA(Asp) | cytosol | 6.1.1.23, 6.1.1.12 | MAGs_co_1366_fna100_2761_4515 | -
L-Glutamate:tRNA(Glu) ligase (AMP-forming) | ATP + L-Glutamate + tRNA-Glu -> PPi + H+ + AMP + L-Glutamyl-tRNA-Glu | cytosol | 6.1.1.17 | MAGs_co_1366_fna103_5583_4273 or MAGs_co_1366_fna85_6900_5482 | -
Lysyl-tRNA synthetase | ATP + L-Lysine + tRNA(Lys) <-> PPi + H+ + AMP + L-Lysine-tRNA (Lys) | cytosol | 6.1.1.6 | MAGs_co_1366_fna12_16106_17551 | -

Subsystem: tRNA charging